The Consensus Genome-Scale Metabolic Model of Yeast (hongzhonglu/digital_cell_course): Biosynthesis of unsaturated fatty acids
Organism: Saccharomyces cerevisiae S288C
10 reactions and 4 genes.

1. enoyl-ACP reductase (butanoyl-ACP) (r_2151), EC 1.3.1.104
   H+ + NADPH + trans-but-2-enoyl-ACP => NADP(+) + butanoyl-ACP  (mitochondrion)
   Genes: ETR1 [YBR026C]
   Evidence: PMID 11509667

2. enoyl-ACP reductase (hexanoyl-ACP) (r_2152), EC 1.3.1.104
   H+ + NADPH + trans-hex-2-enoyl-ACP => NADP(+) + hexanoyl-ACP  (mitochondrion)
   Genes: ETR1 [YBR026C]
   Evidence: PMID 11509667

3. enoyl-ACP reductase (octanoyl-ACP) (r_2153), EC 1.3.1.104
   H+ + NADPH + trans-oct-2-enoyl-ACP => NADP(+) + octanoyl-ACP  (mitochondrion)
   Genes: ETR1 [YBR026C]
   Evidence: PMID 11509667

4. elongase II or III (3-oxoicosanoyl-CoA) (r_2157), EC 2.3.1.199
   malonyl-CoA + H+ + stearoyl-CoA => CO2 + CoA + 3-oxoicosanoyl-CoA  (endoplasmic reticulum membrane)
   Genes: ELO2 [YCR034W] or ELO3 [YLR372W]
   Evidence: PMID 22345606

5. elongase II or III (3-oxodocosanoyl-CoA) (r_2158), EC 2.3.1.199
   malonyl-CoA + H+ + icosanoyl-CoA => CO2 + CoA + 3-oxodocosanoyl-CoA  (endoplasmic reticulum membrane)
   Genes: ELO2 [YCR034W] or ELO3 [YLR372W]
   Evidence: PMID 22345606

6. elongase II or III (3-oxotetracosanoyl-CoA) (r_2159), EC 2.3.1.199
   malonyl-CoA + H+ + docosanoyl-CoA => CO2 + CoA + 3-oxotetracosanoyl-CoA  (endoplasmic reticulum membrane)
   Genes: ELO2 [YCR034W] or ELO3 [YLR372W]
   Evidence: PMID 22345606

7. elongase III (3-oxohexacosanoyl-CoA) (r_2160), EC 2.3.1.199
   malonyl-CoA + H+ + tetracosanoyl-CoA => CO2 + CoA + 3-oxohexacosanoyl-CoA  (endoplasmic reticulum membrane)
   Genes: ELO3 [YLR372W]
   Evidence: PMID 22345606

8. palmitoyl-CoA desaturase (n-C16:0CoA -> n-C16:1CoA), ER membrane (r_2182), EC 1.14.19.1
   H+ + palmitoyl-CoA + oxygen + NADH => 2 H2O + palmitoleoyl-CoA(4-) + NAD  (endoplasmic reticulum membrane)
   Genes: OLE1 [YGL055W]
   Evidence: PMID 22345606

9. stearoyl-CoA desaturase (n-C18:0CoA -> n-C18:1CoA), ER membrane (r_2183), EC 1.14.19.1
   H+ + stearoyl-CoA + oxygen + NADH => 2 H2O + NAD + oleoyl-CoA  (endoplasmic reticulum membrane)
   Genes: OLE1 [YGL055W]
   Evidence: PMID 22345606

10. palmitoyl-CoA hydrolase (r_4583), EC 3.1.2.-, 3.1.2.2
   H2O + trans-2,cis-9-octadecadienoyl-CoA => CoA + H+ + (9Z,12Z)-octadecadienoate  (cytoplasm)
   Note: metabolites observed in metabolomics data (PR #156)